# Metabolic pathways - Macrococcoides bohemicum (part 4 of 6)
KEGG pathway mboe01100
Organism: Macrococcoides bohemicum (Prokaryotes > Bacteria > Bacilli > Macrococcoides)
Projected from a reference pathway through KEGG orthologs, so not all of it need apply to this organism.

[Further reactions]
- Succinate semialdehyde <=> Succinate. Succinate semialdehyde + NADP+ + H2O <=> Succinate + NADPH + H+ (R00714, EC 1.2.1.16, 1.2.1.79). Catalysed by succinate-semialdehyde dehydrogenase / glutarate-semialdehyde dehydrogenase: HT586_01430.
- alpha-D-Glucose 6-phosphate <=> D-Glucose 1-phosphate. D-Glucose 1-phosphate <=> alpha-D-Glucose 6-phosphate (R00959, EC 5.4.2.2). Catalysed by phosphoglucomutase: HT586_05280.
- Phosphatidate <=> CDP-diacylglycerol. CTP + Phosphatidate <=> Diphosphate + CDP-diacylglycerol (R01799, EC 2.7.7.41). Catalysed by phosphatidate cytidylyltransferase: HT586_05840.
- Fe-coproporphyrin III <=> Heme. Fe-coproporphyrin III + 2 S-Adenosyl-L-methionine <=> Heme + 2 CO2 + 2 5'-Deoxyadenosine + 2 L-Methionine (R12002, EC 1.3.98.6). Catalysed by AdoMet-dependent heme synthase: HT586_10105.
- Kanosamine 6-phosphate <=> Kanosamine. Kanosamine 6-phosphate + H2O <=> Kanosamine + Orthophosphate (R10547, EC 3.1.3.92). Catalysed by kanosamine-6-phosphate phosphatase: HT586_01645.
- L-Glutamate 5-semialdehyde <=> L-Glutamate. L-Glutamate 5-semialdehyde + NADP+ + H2O <=> L-Glutamate + NADPH + H+ (R13148, EC 1.2.1.88). Catalysed by 1-pyrroline-5-carboxylate dehydrogenase: pruA (HT586_04200).
- D-Ribose 5-phosphate <=> 5-Phospho-alpha-D-ribose 1-diphosphate. ATP + D-Ribose 5-phosphate <=> AMP + 5-Phospho-alpha-D-ribose 1-diphosphate (R01049, EC 2.7.6.1). Catalysed by ribose-phosphate pyrophosphokinase: HT586_12000.
- D-Ribose 5-phosphate + D-Glyceraldehyde 3-phosphate + L-Glutamine <=> Pyridoxal phosphate. D-Ribose 5-phosphate + D-Glyceraldehyde 3-phosphate + L-Glutamine <=> Pyridoxal phosphate + L-Glutamate + 3 H2O + Orthophosphate (R10089, EC 4.3.3.6). Catalysed by pyridoxal 5'-phosphate synthase pdxS subunit: pdxS (HT586_11830); pyridoxal 5'-phosphate synthase pdxT subunit: pdxT (HT586_11825).
- 2-Oxoadipate <=> Glutaryl-CoA. 2-Oxoadipate + CoA + NAD+ <=> Glutaryl-CoA + CO2 + NADH + H+ (R01933, EC 1.2.1.-). Catalysed by dihydrolipoyl dehydrogenase: lpdA; 2-oxoglutarate dehydrogenase E2 component (dihydrolipoamide succinyltransferase): odhB.
- Malonyl-[acyl-carrier protein] + Hexadecanoyl-[acp] <=> 3-Oxostearoyl-[acp]. Hexadecanoyl-[acp] + Malonyl-[acyl-carrier protein] <=> 3-Oxostearoyl-[acp] + Acyl-carrier protein + CO2 (R07762, EC 2.3.1.179). Catalysed by 3-oxoacyl-[acyl-carrier-protein] synthase II: fabF.
- 3-Oxostearoyl-[acp] <=> (3R)-3-Hydroxyoctadecanoyl-[acyl-carrier protein]. 3-Oxostearoyl-[acp] + NADPH + H+ <=> (3R)-3-Hydroxyoctadecanoyl-[acyl-carrier protein] + NADP+ (R07763, EC 1.1.1.100). Catalysed by 3-oxoacyl-[acyl-carrier protein] reductase: HT586_00570, HT586_03225, HT586_05375, fabG, HT586_05955.
- (3R)-3-Hydroxyoctadecanoyl-[acyl-carrier protein] <=> (2E)-Octadecenoyl-[acp]. (3R)-3-Hydroxyoctadecanoyl-[acyl-carrier protein] <=> (2E)-Octadecenoyl-[acp] + H2O (R07764, EC 2.3.1.-, 4.2.1.-). Catalysed by 3-hydroxyacyl-[acyl-carrier-protein] dehydratase: fabZ.
- (2E)-Octadecenoyl-[acp] <=> Octadecanoyl-[acyl-carrier protein]. (2E)-Octadecenoyl-[acp] + NADH + H+ <=> Octadecanoyl-[acyl-carrier protein] + NAD+ (R07765, EC 1.3.1.9). Catalysed by enoyl-[acyl-carrier protein] reductase I: fabI.
- Octanoic acid <=> [Lipoyl-carrier protein E2]-N6-octanoyl-L-lysine. ATP + Octanoic acid + Lipoyl-carrier protein E2 <=> [Lipoyl-carrier protein E2]-N6-octanoyl-L-lysine + AMP + Diphosphate (R12429, EC 6.3.1.20). Catalysed by lipoate---protein ligase: HT586_09540.
- CoA <=> Acyl-carrier protein. CoA + Apo-[acyl-carrier protein] <=> Adenosine 3',5'-bisphosphate + Acyl-carrier protein (R01625, EC 2.7.8.7). Catalysed by holo-[acyl-carrier protein] synthase: acpS (HT586_10790).
- Propanoyl-CoA <=> Propanoyl phosphate. Propanoyl-CoA + Orthophosphate <=> Propanoyl phosphate + CoA (R00921, EC 2.3.1.8). Catalysed by phosphate acetyltransferase: pta.
- L-Glutamate <=> L-Glutamine. L-Glutamine + H2O <=> L-Glutamate + Ammonia (R00256, EC 3.5.1.2, 6.3.5.5). Catalysed by carbamoyl-phosphate synthase large subunit: carB; carbamoyl-phosphate synthase small subunit: carA; phosphoribosylformylglycinamidine synthase subunit PurQ / glutaminase: purQ.
- 2-Oxoglutaramate <=> 2-Oxoglutarate. 2-Oxoglutaramate + H2O <=> 2-Oxoglutarate + Ammonia (R00269, EC 3.5.1.3). Catalysed by omega-amidase: HT586_10320.
- L-Glutamate <=> D-Glutamate (R00260, EC 5.1.1.3). Catalysed by glutamate racemase: racE (HT586_08410).
- L-Glutamate <=> (S)-1-Pyrroline-5-carboxylate. (S)-1-Pyrroline-5-carboxylate + NAD+ + 2 H2O <=> L-Glutamate + NADH + H+ (R00707, EC 1.2.1.88). Catalysed by 1-pyrroline-5-carboxylate dehydrogenase: pruA.
- 2-Oxoglutarate <=> L-Glutamate. L-Glutamate + NAD+ + H2O <=> 2-Oxoglutarate + Ammonia + NADH + H+ (R00243, EC 1.4.1.2). Catalysed by glutamate dehydrogenase: HT586_04210.
- (4R)-4-Hydroxy-2-oxoglutarate <=> L-erythro-4-Hydroxyglutamate. L-erythro-4-Hydroxyglutamate + 2-Oxoglutarate <=> (4R)-4-Hydroxy-2-oxoglutarate + L-Glutamate (R05052, EC 2.6.1.1). Catalysed by aspartate aminotransferase: HT586_06980.
- L-erythro-4-Hydroxyglutamate <=> L-1-Pyrroline-3-hydroxy-5-carboxylate. L-1-Pyrroline-3-hydroxy-5-carboxylate + NAD+ + 2 H2O <=> L-erythro-4-Hydroxyglutamate + NADH + H+ (R04444, EC 1.2.1.88). Catalysed by 1-pyrroline-5-carboxylate dehydrogenase: pruA.
- L-erythro-4-Hydroxyglutamate <=> L-1-Pyrroline-3-hydroxy-5-carboxylate. L-1-Pyrroline-3-hydroxy-5-carboxylate + NADP+ + 2 H2O <=> L-erythro-4-Hydroxyglutamate + NADPH + H+ (R04445, EC 1.2.1.88). Catalysed by 1-pyrroline-5-carboxylate dehydrogenase: pruA.
- L-erythro-4-Hydroxyglutamate <=> L-4-Hydroxyglutamate semialdehyde. L-erythro-4-Hydroxyglutamate + NADH + H+ <=> L-4-Hydroxyglutamate semialdehyde + NAD+ + H2O (R05051, EC 1.2.1.88). Catalysed by 1-pyrroline-5-carboxylate dehydrogenase: pruA.
- (4R)-4-Hydroxy-2-oxoglutarate <=> L-erythro-4-Hydroxyglutamate. D-Aspartate + (4R)-4-Hydroxy-2-oxoglutarate <=> Oxaloacetate + L-erythro-4-Hydroxyglutamate (R05053, EC 2.6.1.21). Catalysed by D-alanine transaminase: dat (HT586_09010).
- Pyridoxine <=> Pyridoxine phosphate. ATP + Pyridoxine <=> ADP + Pyridoxine phosphate (R01909, EC 2.7.1.35). Catalysed by pyridoxine kinase: thiD (HT586_11575).
- Glycine <=> L-2-Amino-3-oxobutanoic acid. Acetyl-CoA + Glycine <=> CoA + L-2-Amino-3-oxobutanoic acid (R00371, EC 2.3.1.29). Catalysed by glycine C-acetyltransferase: HT586_11640.
- Glycine <=> L-Threonine. L-Threonine <=> Glycine + Acetaldehyde (R00751, EC 4.1.2.48). Catalysed by threonine aldolase: HT586_02065.
- Acetate <=> Acetyl adenylate. ATP + Acetate <=> Diphosphate + Acetyl adenylate (R00316, EC 6.2.1.1). Catalysed by acetyl-CoA synthetase: acsA.
- Acetyl adenylate <=> Acetyl-CoA. Acetyl adenylate + CoA <=> AMP + Acetyl-CoA (R00236, EC 6.2.1.1). Catalysed by acetyl-CoA synthetase: acsA.
- Acetaldehyde <=> Acetate. Acetaldehyde + NAD+ + H2O <=> Acetate + NADH + H+ (R00710, EC 1.2.1.3). Catalysed by aldehyde dehydrogenase (NAD+): HT586_03095.
- Pyruvate <=> Acetyl phosphate. Pyruvate + Orthophosphate + Oxygen <=> Acetyl phosphate + Hydrogen peroxide + CO2 (R00207, EC 1.2.3.3). Catalysed by pyruvate oxidase: HT586_00865.
- Acetyl phosphate <=> Acetate. Acetyl phosphate + H2O <=> Acetate + Orthophosphate (R00317, EC 3.6.1.7). Catalysed by acylphosphatase: HT586_06715.
- Pyruvate <=> Acetyl-CoA. Acetyl-CoA + Formate <=> CoA + Pyruvate (R00212, EC 2.3.1.54). Catalysed by formate C-acetyltransferase: pflB (HT586_03365).
- Pyruvate <=> (S)-Lactate. (S)-Lactate + NAD+ <=> Pyruvate + NADH + H+ (R00703, EC 1.1.1.27). Catalysed by L-lactate dehydrogenase: HT586_01475.
- Pyruvate <=> (R)-Lactate. (R)-Lactate + NAD+ <=> Pyruvate + NADH + H+ (R00704, EC 1.1.1.28). Catalysed by D-lactate dehydrogenase: HT586_01310.
- Pyruvate <=> L-Cysteine. L-Cysteine + H2O <=> Hydrogen sulfide + Pyruvate + Ammonia (R00782, EC 4.4.1.1, 4.4.1.13). Catalysed by cysteine-S-conjugate beta-lyase: HT586_08995; cystathionine gamma-lyase / homocysteine desulfhydrase: HT586_11100.
- L-Cystine <=> Thiocysteine. L-Cystine + H2O <=> Pyruvate + Ammonia + Thiocysteine (R02408, EC 4.4.1.1, 4.4.1.13). Catalysed by cysteine-S-conjugate beta-lyase: HT586_08995; cystathionine gamma-lyase / homocysteine desulfhydrase: HT586_11100.
- L-Cysteate <=> 3-Sulfopyruvate. L-Cysteate + 2-Oxoglutarate <=> 3-Sulfopyruvate + L-Glutamate (R02433, EC 2.6.1.1). Catalysed by aspartate aminotransferase: HT586_06980.
- Pyruvate <=> D-Alanine. D-Alanine + 2-Oxoglutarate <=> Pyruvate + D-Glutamate (R01148, EC 2.6.1.21). Catalysed by D-alanine transaminase: dat.
- D-Alanine <=> D-Alanyl-D-alanine. ATP + 2 D-Alanine <=> ADP + Orthophosphate + D-Alanyl-D-alanine (R01150, EC 6.3.2.4). Catalysed by D-alanine-D-alanine ligase: HT586_10820.
- Pyruvate <=> D-Alanine. D-Amino acid + Pyruvate <=> 2-Oxo acid + D-Alanine (R01344, EC 2.6.1.21). Catalysed by D-alanine transaminase: dat.
- Pyruvate <=> Mercaptopyruvate. Mercaptopyruvate + Thioredoxin <=> Hydrogen sulfide + Pyruvate + Thioredoxin disulfide (R03105, EC 2.8.1.2). Catalysed by thiosulfate/3-mercaptopyruvate sulfurtransferase: HT586_06895.
- 3-Sulfinylpyruvate <=> 3-Sulfino-L-alanine. 3-Sulfino-L-alanine + 2-Oxoglutarate <=> 3-Sulfinylpyruvate + L-Glutamate (R02619, EC 2.6.1.1). Catalysed by aspartate aminotransferase: HT586_06980.
- L-Cysteine + [Enzyme]-cysteine <=> [Enzyme]-S-sulfanylcysteine. [Enzyme]-cysteine + L-Cysteine <=> [Enzyme]-S-sulfanylcysteine + L-Alanine (R07460, EC 2.8.1.7). Catalysed by cysteine desulfurase: HT586_02340, HT586_08110, HT586_08805.
- Mercaptopyruvate <=> L-Cysteine. L-Cysteine + 2-Oxoglutarate <=> Mercaptopyruvate + Glutamate (R00896, EC 2.6.1.1). Catalysed by aspartate aminotransferase: HT586_06980.
- Phosphoenolpyruvate <=> Pyruvate. Nucleoside triphosphate + Pyruvate <=> NDP + Phosphoenolpyruvate (R02320, EC 2.7.1.40). Catalysed by pyruvate kinase: pyk.
- Oxaloacetate <=> L-Aspartate. L-Aspartate + H2O + Oxygen <=> Oxaloacetate + Ammonia + Hydrogen peroxide (R00357, EC 1.4.3.16). Catalysed by L-aspartate oxidase: HT586_02345.
- Glyoxylate <=> Glycolate. Glycolate + NAD+ <=> Glyoxylate + NADH + H+ (R00717, EC 1.1.1.26). Catalysed by glyoxylate reductase: HT586_04075.
- 2-Oxoglutarate <=> Succinyl-CoA. 2-Oxoglutarate + CoA + NAD+ <=> Succinyl-CoA + CO2 + NADH + H+ (R08549, EC 1.2.1.105). Catalysed by 2-oxoglutarate dehydrogenase E1 component: HT586_06760; dihydrolipoyl dehydrogenase: lpdA; 2-oxoglutarate dehydrogenase E2 component (dihydrolipoamide succinyltransferase): odhB.
- D-Glutamate <=> D-Glutamine. D-Glutamine + H2O <=> D-Glutamate + Ammonia (R01579, EC 3.5.1.2). Catalysed by phosphoribosylformylglycinamidine synthase subunit PurQ / glutaminase: purQ.
- 2-Hydroxy-6-oxoocta-2,4,7-trienoate <=> 3-Vinylcatechol. 3-Vinylcatechol + Oxygen <=> 2-Hydroxy-6-oxoocta-2,4,7-trienoate (R05404, EC 1.13.11.2). Catalysed by catechol 2,3-dioxygenase: HT586_10635.
- (S)-Methylmalonate semialdehyde <=> Methylmalonate. (S)-Methylmalonate semialdehyde + NAD+ + H2O <=> Methylmalonate + NADH + H+ (R03869, EC 1.2.1.3). Catalysed by aldehyde dehydrogenase (NAD+): HT586_03095.
- D-Phenylalanine <=> Phenylpyruvate. D-Phenylalanine + 2-Oxoglutarate <=> Phenylpyruvate + D-Glutamate (R01582, EC 2.6.1.21). Catalysed by D-alanine transaminase: dat.
- Itaconate <=> Itaconyl-CoA. ATP + Itaconate + CoA <=> ADP + Orthophosphate + Itaconyl-CoA (R02404, EC 6.2.1.5). Catalysed by succinyl-CoA synthetase alpha subunit: sucD; succinyl-CoA synthetase beta subunit: sucC.
- Glycerone phosphate <=> Methylglyoxal. Glycerone phosphate <=> Methylglyoxal + Orthophosphate (R01016, EC 4.2.3.3). Catalysed by methylglyoxal synthase: mgsA (HT586_07005).
- GTP <=> Guanosine 3'-diphosphate 5'-triphosphate. ATP + GTP <=> AMP + Guanosine 3'-diphosphate 5'-triphosphate (R00429, EC 2.7.6.5). Catalysed by GTP diphosphokinase / guanosine-3',5'-bis(diphosphate) 3'-diphosphatase: HT586_08175; GTP pyrophosphokinase: HT586_03310, HT586_04465.
- Guanosine 3'-diphosphate 5'-triphosphate <=> Guanosine 3',5'-bis(diphosphate). Guanosine 3'-diphosphate 5'-triphosphate + H2O <=> Guanosine 3',5'-bis(diphosphate) + Orthophosphate (R03409, EC 3.6.1.11, 3.6.1.40). Catalysed by exopolyphosphatase / guanosine-5'-triphosphate,3'-diphosphate pyrophosphatase: ppx (HT586_09690).
- Guanosine 3',5'-bis(diphosphate) <=> GDP. Guanosine 3',5'-bis(diphosphate) + H2O <=> GDP + Diphosphate (R00336, EC 3.1.7.2). Catalysed by GTP diphosphokinase / guanosine-3',5'-bis(diphosphate) 3'-diphosphatase: HT586_08175.
- GDP <=> GTP. GTP + Pyruvate <=> GDP + Phosphoenolpyruvate (R00430, EC 2.7.1.40). Catalysed by pyruvate kinase: pyk.
- Guanine <=> GMP. GMP + Diphosphate <=> Guanine + 5-Phospho-alpha-D-ribose 1-diphosphate (R01229, EC 2.4.2.22, 2.4.2.8). Catalysed by hypoxanthine phosphoribosyltransferase: hpt (HT586_11950); xanthine phosphoribosyltransferase: xpt (HT586_12210).
- Xanthine <=> Xanthosine 5'-phosphate. Xanthosine 5'-phosphate + Diphosphate <=> Xanthine + 5-Phospho-alpha-D-ribose 1-diphosphate (R02142, EC 2.4.2.22, 2.4.2.8). Catalysed by hypoxanthine phosphoribosyltransferase: hpt; xanthine phosphoribosyltransferase: xpt.
- Xanthosine <=> Xanthine. Xanthosine + Orthophosphate <=> Xanthine + alpha-D-Ribose 1-phosphate (R02297, EC 2.4.2.1). Catalysed by purine-nucleoside phosphorylase: deoD.
- dGTP <=> dGMP. dGTP + H2O <=> dGMP + Diphosphate (R01855, EC 3.6.1.-). Catalysed by XTP/dITP diphosphohydrolase: HT586_08405.
- Deoxyguanosine <=> dGMP. ATP + Deoxyguanosine <=> ADP + dGMP (R01967, EC 2.7.1.113). Catalysed by deoxyguanosine kinase: HT586_11610.
- Deoxyguanosine <=> Guanine. Deoxyguanosine + Orthophosphate <=> Guanine + 2-Deoxy-D-ribose 1-phosphate (R01969, EC 2.4.2.1). Catalysed by purine-nucleoside phosphorylase: deoD.
- GTP <=> dGTP. GTP + Formate <=> dGTP + CO2 + H2O (R11633, EC 1.1.98.6). Catalysed by ribonucleoside-triphosphate reductase (formate): nrdD (HT586_11365).
- Dihydrofolate <=> Folate. Dihydrofolate + NAD+ <=> Folate + NADH + H+ (R02235, EC 1.5.1.3). Catalysed by dihydrofolate reductase: HT586_06830.
- Folate <=> Tetrahydrofolate. Tetrahydrofolate + 2 NAD+ <=> Folate + 2 NADH + 2 H+ (R00937, EC 1.5.1.3). Catalysed by dihydrofolate reductase: HT586_06830.
- Folinic acid <=> 5,10-Methenyltetrahydrofolate. ATP + Folinic acid + H+ <=> ADP + Orthophosphate + 5,10-Methenyltetrahydrofolate (R02301, EC 6.3.3.2). Catalysed by 5-formyltetrahydrofolate cyclo-ligase: HT586_07710.
- Tetrahydrofolate <=> 10-Formyltetrahydrofolate. L-Methionyl-tRNA + 10-Formyltetrahydrofolate <=> Tetrahydrofolate + N-Formylmethionyl-tRNA (R03940, EC 2.1.2.9). Catalysed by methionyl-tRNA formyltransferase: HT586_05530.
- Tetrahydrofolate <=> 5,10-Methenyltetrahydrofolate. 5'-Phosphoribosylglycinamide + 5,10-Methenyltetrahydrofolate + H2O <=> 5'-Phosphoribosyl-N-formylglycinamide + Tetrahydrofolate (R04326, EC 2.1.2.2). Catalysed by phosphoribosylglycinamide formyltransferase 1: purN.
- Folate <=> Tetrahydrofolate. Tetrahydrofolate + 2 NADP+ <=> Folate + 2 NADPH + 2 H+ (R00940, EC 1.5.1.3). Catalysed by dihydrofolate reductase: HT586_06830.
- Dihydrofolate <=> Folate. Dihydrofolate + NADP+ <=> Folate + NADPH + H+ (R02236, EC 1.5.1.3). Catalysed by dihydrofolate reductase: HT586_06830.
- L-Methionine <=> Methanethiol. O-Acetyl-L-homoserine + Methanethiol <=> L-Methionine + Acetate (R00651, EC 2.5.1.49). Catalysed by O-acetylhomoserine (thiol)-lyase: HT586_01055.
- Thiosulfate <=> Sulfite. Thiosulfate + Cyanide ion <=> Sulfite + Thiocyanate (R01931, EC 2.8.1.1). Catalysed by thiosulfate/3-mercaptopyruvate sulfurtransferase: HT586_06895.
- P1,P4-Bis(5'-adenosyl)tetraphosphate <=> ADP. P1,P4-Bis(5'-adenosyl)tetraphosphate + H2O <=> 2 ADP (R00125, EC 3.6.1.41). Catalysed by bis(5'-nucleosyl)-tetraphosphatase (symmetrical): HT586_07995.
- Adenosine <=> Adenine. Adenosine + Orthophosphate <=> Adenine + alpha-D-Ribose 1-phosphate (R01561, EC 2.4.2.1). Catalysed by purine-nucleoside phosphorylase: deoD; purine-nucleoside/S-methyl-5'-thioadenosine phosphorylase / adenosine deaminase: pgeF.
- AMP <=> Adenine. AMP + Diphosphate <=> Adenine + 5-Phospho-alpha-D-ribose 1-diphosphate (R00190, EC 2.4.2.7). Catalysed by adenine phosphoribosyltransferase: HT586_08180.
- dATP <=> dADP. dATP + Pyruvate <=> dADP + Phosphoenolpyruvate (R01138, EC 2.7.1.40). Catalysed by pyruvate kinase: pyk.
- dADP <=> dAMP. ATP + dAMP <=> ADP + dADP (R01547, EC 2.7.4.3). Catalysed by adenylate kinase: HT586_01785.
- Deoxyadenosine <=> Adenine. Deoxyadenosine + Orthophosphate <=> Adenine + 2-Deoxy-D-ribose 1-phosphate (R02557, EC 2.4.2.1). Catalysed by purine-nucleoside phosphorylase: deoD.
- dAMP <=> Deoxyadenosine. ATP + Deoxyadenosine <=> ADP + dAMP (R02089, EC 2.7.1.76). Catalysed by deoxyadenosine/deoxycytidine kinase: HT586_11615.
- ATP <=> dATP. ATP + Formate <=> dATP + CO2 + H2O (R11634, EC 1.1.98.6). Catalysed by ribonucleoside-triphosphate reductase (formate): nrdD.
- L-Methionine <=> L-Methionine S-oxide. L-Methionine + Thioredoxin disulfide + H2O <=> L-Methionine S-oxide + Thioredoxin (R02025, EC 1.8.4.14). Catalysed by L-methionine (R)-S-oxide reductase: HT586_08815.
- 1-(5'-Phosphoribosyl)-5-amino-4-imidazolecarboxamide <=> 5-Amino-4-imidazolecarboxyamide. 1-(5'-Phosphoribosyl)-5-amino-4-imidazolecarboxamide + Diphosphate <=> 5-Amino-4-imidazolecarboxyamide + 5-Phospho-alpha-D-ribose 1-diphosphate (R04378, EC 2.4.2.7). Catalysed by adenine phosphoribosyltransferase: HT586_08180.
- Hypoxanthine <=> Deoxyinosine. Deoxyinosine + Orthophosphate <=> Hypoxanthine + 2-Deoxy-D-ribose 1-phosphate (R02748, EC 2.4.2.1). Catalysed by purine-nucleoside phosphorylase: deoD.
- IMP <=> Hypoxanthine. IMP + Diphosphate <=> Hypoxanthine + 5-Phospho-alpha-D-ribose 1-diphosphate (R01132, EC 2.4.2.8). Catalysed by hypoxanthine phosphoribosyltransferase: hpt.
- IMP <=> GMP. IMP + Ammonia + NADP+ <=> GMP + NADPH + H+ (R01134, EC 1.7.1.7). Catalysed by GMP reductase: guaC (HT586_06270).
- Dimethylallyl diphosphate <=> tRNA containing 6-isopentenyladenosine. Dimethylallyl diphosphate + tRNA adenine <=> Diphosphate + tRNA containing 6-isopentenyladenosine (R01122, EC 2.5.1.75). Catalysed by tRNA dimethylallyltransferase: miaA (HT586_06130).
- 3-Methyl-2-oxobutanoic acid <=> L-Valine. L-Valine + H2O + NAD+ <=> 3-Methyl-2-oxobutanoic acid + Ammonia + NADH + H+ (R01434, EC 1.4.1.9). Catalysed by leucine dehydrogenase: HT586_07520.
- 2-Oxobutanoate <=> Propanoyl-CoA. 2-Oxobutanoate + CoA <=> Propanoyl-CoA + Formate (R06987, EC 2.3.1.54). Catalysed by formate C-acetyltransferase: pflB.
- (S)-3-Methyl-2-oxopentanoic acid <=> L-Isoleucine. L-Isoleucine + NAD+ + H2O <=> (S)-3-Methyl-2-oxopentanoic acid + Ammonia + NADH + H+ (R02196, EC 1.4.1.9). Catalysed by leucine dehydrogenase: HT586_07520.
- D-Fructose <=> D-Fructose 6-phosphate. ATP + D-Fructose <=> ADP + D-Fructose 6-phosphate (R00760, EC 2.7.1.4). Catalysed by fructokinase: HT586_10650.
- D-Fructose 1-phosphate <=> Glycerone phosphate. D-Fructose 1-phosphate <=> Glycerone phosphate + D-Glyceraldehyde (R02568, EC 4.1.2.13). Catalysed by fructose-bisphosphate aldolase, class II: HT586_11025.
- D-Fructose 1-phosphate <=> D-Fructose 1,6-bisphosphate. ATP + D-Fructose 1-phosphate <=> ADP + D-Fructose 1,6-bisphosphate (R13203, EC 2.7.1.56). Catalysed by 1-phosphofructokinase: pfkB (HT586_03485).
- D-Mannose <=> D-Mannose 6-phosphate. Protein N(pi)-phospho-L-histidine + D-Mannose <=> Protein histidine + D-Mannose 6-phosphate (R02630, EC 2.7.1.191). Catalysed by mannose PTS system EIIA component: HT586_00685; mannose PTS system EIIC component: HT586_00675; mannose PTS system EIID component: HT586_00680.
- D-Fructose <=> D-Fructose 1-phosphate. Protein N(pi)-phospho-L-histidine + D-Fructose <=> Protein histidine + D-Fructose 1-phosphate (R03232, EC 2.7.1.202). Catalysed by fructose PTS system EIIBC or EIIC component: HT586_03490.
- alpha-D-Glucose <=> beta-D-Glucose (R01602, EC 5.1.3.3). Catalysed by aldose 1-epimerase: HT586_00720, HT586_02820.
- beta-D-Glucose <=> beta-D-Glucose 6-phosphate. ATP + beta-D-Glucose <=> ADP + beta-D-Glucose 6-phosphate (R01600, EC 2.7.1.2). Catalysed by glucokinase: HT586_07695.
- alpha-D-Glucose 6-phosphate <=> alpha-D-Glucose. Protein N(pi)-phospho-L-histidine + D-Glucose <=> Protein histidine + alpha-D-Glucose 6-phosphate (R02738, EC 2.7.1.199). Catalysed by sugar PTS system EIIA component: HT586_06800; glucose PTS system EIICBA or EIICB component: HT586_06430.
- Cytidine <=> Uridine. Cytidine + H2O <=> Uridine + Ammonia (R01878, EC 3.5.4.5). Catalysed by cytidine deaminase: HT586_00555, cdd (HT586_07850).
- Cytidine <=> Cytosine. Cytidine + Orthophosphate <=> Cytosine + alpha-D-Ribose 1-phosphate (R02296, EC 2.4.2.2). Catalysed by pyrimidine-nucleoside phosphorylase: HT586_11130.
- CMP <=> Cytidine. ATP + Cytidine <=> ADP + CMP (R00513, EC 2.7.1.48). Catalysed by uridine kinase: HT586_05340, udk (HT586_08050).
- CMP <=> Cytidine. UTP + Cytidine <=> UDP + CMP (R00516). Catalysed by uridine kinase: HT586_05340, udk.
- CMP <=> Cytidine. GTP + Cytidine <=> GDP + CMP (R00517, EC 2.7.1.48). Catalysed by uridine kinase: HT586_05340, udk.
- CMP <=> Cytidine. dATP + Cytidine <=> dADP + CMP (R01548). Catalysed by uridine kinase: HT586_05340, udk.
- CMP <=> Cytidine. dGTP + Cytidine <=> dGDP + CMP (R02091). Catalysed by uridine kinase: HT586_05340, udk.
- CMP <=> Cytidine. dCTP + Cytidine <=> dCDP + CMP (R02371). Catalysed by uridine kinase: HT586_05340, udk.
- CMP <=> Cytidine. dUTP + Cytidine <=> dUDP + CMP (R02372). Catalysed by uridine kinase: HT586_05340, udk.
- CDP <=> CMP. ATP + CMP <=> ADP + CDP (R00512, EC 2.7.4.25). Catalysed by CMP/dCMP kinase: HT586_07235.
- dUDP <=> dUMP. ATP + dUMP <=> ADP + dUDP (R02098, EC 2.7.4.9). Catalysed by dTMP kinase: HT586_12095.
- dUMP <=> dCMP. dCMP + H2O <=> dUMP + Ammonia (R01663, EC 3.5.4.12). Catalysed by dCMP deaminase: HT586_07975.
- dUTP <=> UTP. UTP + Formate <=> dUTP + CO2 + H2O (R11635, EC 1.1.98.6). Catalysed by ribonucleoside-triphosphate reductase (formate): nrdD.
- CTP <=> dCTP. CTP + Formate <=> dCTP + CO2 + H2O (R11636, EC 1.1.98.6). Catalysed by ribonucleoside-triphosphate reductase (formate): nrdD.
- D-Lysine <=> 6-Amino-2-oxohexanoate. D-Lysine + 2-Oxo acid <=> 6-Amino-2-oxohexanoate + D-Amino acid (R02851, EC 2.6.1.21). Catalysed by D-alanine transaminase: dat.
- L-Serine <=> Dehydroalanine. L-Serine <=> Dehydroalanine + H2O (R00590, EC 4.3.1.17). Catalysed by L-serine dehydratase: sdaAB, sdaAA.
- L-Serine <=> 5,10-Methylenetetrahydromethanopterin. L-Serine + 5,6,7,8-Tetrahydromethanopterin <=> 5,10-Methylenetetrahydromethanopterin + Glycine + H2O (R09099, EC 2.1.2.1). Catalysed by glycine hydroxymethyltransferase: HT586_10960.
- Chitobiose <=> N-Acetyl-D-glucosamine. Chitobiose + H2O <=> 2 N-Acetyl-D-glucosamine (R00022, EC 3.2.1.52). Catalysed by beta-N-acetylhexosaminidase: HT586_08270.
- Uroporphyrinogen I <=> Coproporphyrinogen I. Uroporphyrinogen I <=> Coproporphyrinogen I + 4 CO2 (R04972, EC 4.1.1.37). Catalysed by uroporphyrinogen decarboxylase: hemE.
- Heme <=> Heme O. Heme + H2O + trans,trans-Farnesyl diphosphate <=> Heme O + Diphosphate (R07411, EC 2.5.1.141). Catalysed by heme o synthase: HT586_05025.
- Heme O <=> Heme A. Heme O + H2O + 2 Acceptor <=> Heme A + 2 Reduced acceptor (R07412, EC 1.17.99.9). Catalysed by heme a synthase: HT586_05020.
- Hydroxyproline <=> L-1-Pyrroline-3-hydroxy-5-carboxylate. Hydroxyproline + NAD+ <=> L-1-Pyrroline-3-hydroxy-5-carboxylate + NADH + H+ (R03291, EC 1.5.1.2). Catalysed by pyrroline-5-carboxylate reductase: proC.
- Hydroxyproline <=> L-1-Pyrroline-3-hydroxy-5-carboxylate. Hydroxyproline + NADP+ <=> L-1-Pyrroline-3-hydroxy-5-carboxylate + NADPH + H+ (R03293, EC 1.5.1.2). Catalysed by pyrroline-5-carboxylate reductase: proC.
- alpha-D-Ribose 1-phosphate <=> D-Ribose 5-phosphate (R01057, EC 5.4.2.2, 5.4.2.7). Catalysed by phosphoglucomutase: HT586_05280; phosphopentomutase: deoB (HT586_11125).
- UMP <=> Uracil. UMP + Diphosphate <=> Uracil + 5-Phospho-alpha-D-ribose 1-diphosphate (R00966, EC 2.4.2.9). Catalysed by uracil phosphoribosyltransferase: upp (HT586_10955); pyrimidine operon attenuation protein / uracil phosphoribosyltransferase: pyrR (HT586_05225).
- UMP <=> Uridine. UTP + Uridine <=> UDP + UMP (R00967). Catalysed by uridine kinase: HT586_05340, udk.
- UMP <=> Uridine. GTP + Uridine <=> GDP + UMP (R00968, EC 2.7.1.48). Catalysed by uridine kinase: HT586_05340, udk.
- UMP <=> Uridine. ITP + Uridine <=> IDP + UMP (R00970). Catalysed by uridine kinase: HT586_05340, udk.
- UMP <=> Uridine. dGTP + Uridine <=> dGDP + UMP (R01880). Catalysed by uridine kinase: HT586_05340, udk.
- UMP <=> Uridine. dTTP + Uridine <=> dTDP + UMP (R02097). Catalysed by uridine kinase: HT586_05340, udk.
- UMP <=> Uridine. dCTP + Uridine <=> dCDP + UMP (R02327). Catalysed by uridine kinase: HT586_05340, udk.
- UMP <=> Uridine. dUTP + Uridine <=> dUDP + UMP (R02332). Catalysed by uridine kinase: HT586_05340, udk.
- Thiamin diphosphate <=> Thiamin monophosphate. Thiamin diphosphate + H2O <=> Thiamin monophosphate + Orthophosphate (R00615, EC 3.6.1.-). Catalysed by ribosome biogenesis GTPase / thiamine phosphate phosphatase: rsgA.
- Thiamin diphosphate <=> Thiamin triphosphate. Thiamin diphosphate + ADP <=> Thiamin triphosphate + AMP (R11319, EC 2.7.4.3). Catalysed by adenylate kinase: HT586_01785.
- Inositol 1-phosphate <=> myo-Inositol. Inositol 1-phosphate + H2O <=> myo-Inositol + Orthophosphate (R01185, EC 3.1.3.25). Catalysed by myo-inositol-1(or 4)-monophosphatase: HT586_04975.
- 2-Polyprenyl-6-methoxy-1,4-benzoquinone <=> 2-Polyprenyl-3-methyl-6-methoxy-1,4-benzoquinone. 2-Polyprenyl-6-methoxy-1,4-benzoquinone + S-Adenosyl-L-methionine <=> 2-Polyprenyl-3-methyl-6-methoxy-1,4-benzoquinone + S-Adenosyl-L-homocysteine (R08774). Catalysed by demethylmenaquinone methyltransferase / 2-methoxy-6-polyprenyl-1,4-benzoquinol methylase: HT586_07195.
- Links Ubiquinol and Ubiquinone. 2 Ubiquinol + Oxygen + 4 H+ <=> 2 Ubiquinone + 2 H2O + 4 H+ (R11325, EC 7.1.1.7). Catalysed by cytochrome bd ubiquinol oxidase subunit I: HT586_04870; cytochrome bd ubiquinol oxidase subunit II: HT586_04875.
- L-Homocysteine <=> Hydrogen sulfide. L-Homocysteine + H2O <=> Hydrogen sulfide + Ammonia + 2-Oxobutanoate (R01283, EC 4.4.1.2). Catalysed by cystathionine gamma-lyase / homocysteine desulfhydrase: HT586_11100.
- UDP-N-acetylmuramoyl-L-alanyl-gamma-D-glutamyl-meso-2,6-diaminopimelate <=> UDP-N-acetylmuramoyl-L-alanyl-D-glutamyl-6-carboxy-L-lysyl-D-alanyl-D-alanine. ATP + UDP-N-acetylmuramoyl-L-alanyl-gamma-D-glutamyl-meso-2,6-diaminopimelate + D-Alanyl-D-alanine <=> ADP + Orthophosphate + UDP-N-acetylmuramoyl-L-alanyl-D-glutamyl-6-carboxy-L-lysyl-D-alanyl-D-alanine (R04617, EC 6.3.2.10). Catalysed by UDP-N-acetylmuramoyl-tripeptide--D-alanyl-D-alanine ligase: HT586_10815.
- UDP-N-acetylmuramoyl-L-alanyl-D-glutamyl-6-carboxy-L-lysyl-D-alanyl-D-alanine <=> Undecaprenyl-diphospho-N-acetylmuramoyl-L-alanyl-D-glutamyl-meso-2,6-diaminopimeloyl-D-alanyl-D-alanine. UDP-N-acetylmuramoyl-L-alanyl-D-glutamyl-6-carboxy-L-lysyl-D-alanyl-D-alanine + di-trans,poly-cis-Undecaprenyl phosphate <=> UMP + Undecaprenyl-diphospho-N-acetylmuramoyl-L-alanyl-D-glutamyl-meso-2,6-diaminopimeloyl-D-alanyl-D-alanine (R05630, EC 2.7.8.13). Catalysed by phospho-N-acetylmuramoyl-pentapeptide-transferase: HT586_05155.
- Undecaprenyl-diphospho-N-acetylmuramoyl-L-alanyl-D-glutamyl-meso-2,6-diaminopimeloyl-D-alanyl-D-alanine <=> Undecaprenyl-diphospho-N-acetylmuramoyl-(N-acetylglucosamine)-L-alanyl-D-glutamyl-meso-2,6-diaminopimeloyl-D-alanyl-D-alanine. Undecaprenyl-diphospho-N-acetylmuramoyl-L-alanyl-D-glutamyl-meso-2,6-diaminopimeloyl-D-alanyl-D-alanine + UDP-N-acetyl-alpha-D-glucosamine <=> Undecaprenyl-diphospho-N-acetylmuramoyl-(N-acetylglucosamine)-L-alanyl-D-glutamyl-meso-2,6-diaminopimeloyl-D-alanyl-D-alanine + UDP (R05032, EC 2.4.1.227). Catalysed by UDP-N-acetylglucosamine--N-acetylmuramyl-(pentapeptide) pyrophosphoryl-undecaprenol N-acetylglucosamine transferase: HT586_06785.
- Sucrose <=> D-Glucose + D-Fructose. Sucrose + H2O <=> D-Fructose + D-Glucose (R00801, EC 3.2.1.20, 3.2.1.26). Catalysed by alpha-glucosidase: HT586_01515, HT586_02915; beta-fructofuranosidase: HT586_10655.
- alpha,alpha'-Trehalose 6-phosphate <=> D-Glucose. H2O + alpha,alpha'-Trehalose 6-phosphate <=> D-Glucose + D-Glucose 6-phosphate (R00837, EC 3.2.1.93). Catalysed by trehalose-6-phosphate hydrolase: treC (HT586_12155).
- D-Glucuronolactone <=> D-Glucarate. D-Glucuronolactone + NAD+ + 2 H2O <=> D-Glucarate + NADH + H+ (R02957, EC 1.2.1.3). Catalysed by aldehyde dehydrogenase (NAD+): HT586_03095.
- Indole-3-acetaldehyde <=> Indole-3-acetate. Indole-3-acetaldehyde + NAD+ + H2O <=> Indole-3-acetate + NADH + H+ (R02678, EC 1.2.1.3). Catalysed by aldehyde dehydrogenase (NAD+): HT586_03095.
- Formylanthranilate <=> Anthranilate. Formylanthranilate + H2O <=> Formate + Anthranilate (R00988, EC 3.5.1.9). Catalysed by arylformamidase: HT586_10495.
- 3-Hydroxyanthranilate <=> Cinnavalininate. 2 3-Hydroxyanthranilate + 4 Oxygen <=> Cinnavalininate + 2 Superoxide + 2 Hydrogen peroxide + 2 H+ (R02670, EC 1.11.1.6). Catalysed by catalase: HT586_00930, HT586_06245.
- Nicotinate D-ribonucleotide <=> Nicotinate. Nicotinate D-ribonucleotide + Diphosphate + ADP + Orthophosphate <=> Nicotinate + 5-Phospho-alpha-D-ribose 1-diphosphate + ATP + H2O + H+ (R01724, EC 6.3.4.21). Catalysed by nicotinate phosphoribosyltransferase: HT586_10270.
- Nicotinate D-ribonucleoside <=> Nicotinate. Nicotinate D-ribonucleoside + Orthophosphate <=> Nicotinate + alpha-D-Ribose 1-phosphate + H+ (R02295, EC 2.4.2.1). Catalysed by purine-nucleoside phosphorylase: deoD.
- NAD+ <=> NADP+. ATP + NAD+ <=> ADP + NADP+ (R00104, EC 2.7.1.23). Catalysed by NAD+ kinase: HT586_04470.
- NAD+ <=> Nicotinamide. NAD+ + Histone N6-acetyl-L-lysine + H2O <=> Nicotinamide + Histone-L-lysine + O-Acetyl-ADP-ribose + H+ (R10633, EC 2.3.1.286). Catalysed by NAD-dependent protein deacetylase/lipoamidase: HT586_08390.
- NAD+ <=> Nicotinamide. NAD+ + Protein N6-acetyl-L-lysine + H2O <=> Nicotinamide + Protein lysine + O-Acetyl-ADP-ribose + H+ (R10634, EC 2.3.1.286). Catalysed by NAD-dependent protein deacetylase/lipoamidase: HT586_08390.
- dGDP <=> dGTP. dGTP + Pyruvate <=> dGDP + Phosphoenolpyruvate (R01858, EC 2.7.1.40). Catalysed by pyruvate kinase: pyk.
- dGDP <=> dGMP. ATP + dGMP <=> ADP + dGDP (R02090, EC 2.7.4.8). Catalysed by guanylate kinase: gmk.
- dCDP <=> dCMP. ATP + dCMP <=> ADP + dCDP (R01665, EC 2.7.4.25). Catalysed by CMP/dCMP kinase: HT586_07235.
- 4-Methyl-2-oxopentanoate <=> L-Leucine. L-Leucine + H2O + NAD+ <=> 4-Methyl-2-oxopentanoate + Ammonia + NADH + H+ (R01088, EC 1.4.1.9). Catalysed by leucine dehydrogenase: HT586_07520.
- L-Alanine <=> Pyruvate. L-Alanine + NAD+ + H2O <=> Pyruvate + Ammonia + NADH + H+ (R00396, EC 1.4.1.1). Catalysed by alanine dehydrogenase: ald (HT586_08750).
- L-Alanine <=> D-Alanine (R00401, EC 5.1.1.1). Catalysed by alanine racemase: HT586_06695, alr (HT586_10785).
- 2,3-Dihydroxytoluene <=> 2-Hydroxy-6-keto-2,4-heptadienoate. 2,3-Dihydroxytoluene + Oxygen <=> 2-Hydroxy-6-keto-2,4-heptadienoate (R04089, EC 1.13.11.2). Catalysed by catechol 2,3-dioxygenase: HT586_10635.
- Formate <=> CO2. Formate + NAD+ <=> H+ + CO2 + NADH (R00519, EC 1.17.1.9). Catalysed by formate dehydrogenase major subunit: fdhF (HT586_01900).
- N(omega)-Hydroxyarginine <=> Nitric oxide. 2 N(omega)-Hydroxyarginine + Reduced flavodoxin + 2 Oxygen <=> 2 L-Citrulline + 2 Nitric oxide + Oxidized flavodoxin + 2 H2O (R11713, EC 1.14.14.47). Catalysed by nitric-oxide synthase, bacterial: HT586_10280.
- D-Arginine <=> 5-Guanidino-2-oxopentanoate. D-Arginine + 2-Oxo acid <=> 5-Guanidino-2-oxopentanoate + D-Amino acid (R02924, EC 2.6.1.21). Catalysed by D-alanine transaminase: dat.
- L-Arginine <=> N(omega)-Hydroxyarginine. 2 L-Arginine + 2 Reduced flavodoxin + 2 Oxygen <=> 2 N(omega)-Hydroxyarginine + 2 Oxidized flavodoxin + 2 H2O (R11712, EC 1.14.14.47). Catalysed by nitric-oxide synthase, bacterial: HT586_10280.
